AGORA2 Paenibacillus sp HW567: Transport, extracellular (part 1 of 2)
Organism: Paenibacillus sp HW567
147 reactions and 216 genes.
Reactions are grouped by the subsystem they have in other AGORA2 strains.

reaction | equation | compartment | EC | gene rule | PMID
meso-2,6-Diaminoheptanedioate transport via proton symport, reversible | meso-2,6-Diaminoheptanedioate [extracellular] + H+ [extracellular] <=> meso-2,6-Diaminoheptanedioate [cytoplasm] + H+ [cytoplasm] | several | - | - | -
5-Fluorouracil transport via Faciliated Diffusion | 5-Fluorouracil [extracellular] <=> 5-Fluorouracil [cytoplasm] | several | - | - | -
Acetaldehyde Reversible Transport | Acetaldehyde [extracellular] <=> Acetaldehyde [cytoplasm] | several | - | - | -
N-Acetyl-D-glucosamine transport via PEP:Pyr PTS | N-acetyl-D-glucosamine [extracellular] + Phosphoenolpyruvate [cytoplasm] => N-acetyl-D-glucosamine 6-phosphate(2-) [cytoplasm] + Pyruvate [cytoplasm] | several | 2.7.1.69 | B212_RS0114195 and B212_RS0114195 and (B212_RS0117990 or B212_RS0116940) and (B212_RS0116935 or B212_RS0117985 or B212_RS0114190) | -
acetate transporter | Acetate [extracellular] <=> Acetate [cytoplasm] | several | - | - | -
Adenosylcobalamin transport via ABC system | Adenosylcobalamin [extracellular] + ATP [cytoplasm] + H2O [cytoplasm] => Adenosylcobalamin [cytoplasm] + ADP [cytoplasm] + H+ [cytoplasm] + phosphate [cytoplasm] | several | - | B212_RS0116205 and unknown gene and B212_RS0116200 | -
L-alanyl-L-aspartate transport via ABC system | L-alanyl-L-aspartate [extracellular] + ATP [cytoplasm] + H2O [cytoplasm] => ADP [cytoplasm] + L-alanyl-L-aspartate [cytoplasm] + H+ [cytoplasm] + phosphate [cytoplasm] | several | - | B212_RS0123130 or B212_RS0112000 or B212_RS0108180 or B212_RS0106715 or B212_RS0104835 or B212_RS0102555 or B212_RS0122005 or B212_RS0125810 or B212_RS0125820 or B212_RS0104825 or B212_RS0108170 or B212_RS0108175 or B212_RS0104830 or B212_RS0125815 or B212_RS0112005 or B212_RS0113370 or B212_RS0123135 or B212_RS0122010 or B212_RS0106710 or B212_RS0122000 or B212_RS0114720 or B212_RS0106700 or B212_RS0112020 or B212_RS0127735 or B212_RS0108160 or B212_RS0123150 or B212_RS0111040 or B212_RS0125830 or B212_RS0104815 | -
L-alanyl-L-glutamine transport via ABC system | L-alanyl-L-glutamine [extracellular] + ATP [cytoplasm] + H2O [cytoplasm] => ADP [cytoplasm] + L-alanyl-L-glutamine [cytoplasm] + H+ [cytoplasm] + phosphate [cytoplasm] | several | - | B212_RS0125810 or B212_RS0122005 or B212_RS0102555 or B212_RS0104835 or B212_RS0106715 or B212_RS0108180 or B212_RS0123130 or B212_RS0112000 or B212_RS0125820 or B212_RS0104825 or B212_RS0108170 or B212_RS0122010 or B212_RS0123135 or B212_RS0106710 or B212_RS0113370 or B212_RS0112005 or B212_RS0104830 or B212_RS0125815 or B212_RS0108175 or B212_RS0122000 or B212_RS0114720 or B212_RS0106700 or B212_RS0127735 or B212_RS0112020 or B212_RS0108160 or B212_RS0111040 or B212_RS0123150 or B212_RS0125830 or B212_RS0104815 | -
L-alanyl-L-glutamate transport via ABC system | L-alanyl-L-glutamate [extracellular] + ATP [cytoplasm] + H2O [cytoplasm] => ADP [cytoplasm] + L-alanyl-L-glutamate [cytoplasm] + H+ [cytoplasm] + phosphate [cytoplasm] | several | - | B212_RS0102555 or B212_RS0122005 or B212_RS0104835 or B212_RS0125810 or B212_RS0108180 or B212_RS0123130 or B212_RS0112000 or B212_RS0106715 or B212_RS0125820 or B212_RS0108170 or B212_RS0104825 or B212_RS0106710 or B212_RS0123135 or B212_RS0122010 or B212_RS0112005 or B212_RS0113370 or B212_RS0125815 or B212_RS0104830 or B212_RS0108175 or B212_RS0106700 or B212_RS0122000 or B212_RS0114720 or B212_RS0111040 or B212_RS0123150 or B212_RS0127735 or B212_RS0108160 or B212_RS0112020 or B212_RS0104815 or B212_RS0125830 | -
L-alanylglycine transport via ABC system | L-alanylglycine [extracellular] + ATP [cytoplasm] + H2O [cytoplasm] => ADP [cytoplasm] + L-alanylglycine [cytoplasm] + H+ [cytoplasm] + phosphate [cytoplasm] | several | - | B212_RS0106715 or B212_RS0108180 or B212_RS0112000 or B212_RS0123130 or B212_RS0125810 or B212_RS0102555 or B212_RS0122005 or B212_RS0104835 or B212_RS0125820 or B212_RS0108170 or B212_RS0104825 or B212_RS0112005 or B212_RS0113370 or B212_RS0106710 or B212_RS0123135 or B212_RS0122010 or B212_RS0108175 or B212_RS0125815 or B212_RS0104830 or B212_RS0114720 or B212_RS0122000 or B212_RS0106700 or B212_RS0104815 or B212_RS0125830 or B212_RS0127735 or B212_RS0108160 or B212_RS0112020 or B212_RS0123150 or B212_RS0111040 | -
L-alanyl-L-histidine transport via ABC system | L-alanyl-L-histidine [extracellular] + ATP [cytoplasm] + H2O [cytoplasm] => ADP [cytoplasm] + L-alanyl-L-histidine [cytoplasm] + H+ [cytoplasm] + phosphate [cytoplasm] | several | - | B212_RS0106715 or B212_RS0108180 or B212_RS0123130 or B212_RS0112000 or B212_RS0125810 or B212_RS0102555 or B212_RS0122005 or B212_RS0104835 or B212_RS0104825 or B212_RS0108170 or B212_RS0125820 or B212_RS0106710 or B212_RS0122010 or B212_RS0123135 or B212_RS0113370 or B212_RS0112005 or B212_RS0125815 or B212_RS0104830 or B212_RS0108175 or B212_RS0122000 or B212_RS0114720 or B212_RS0106700 or B212_RS0125830 or B212_RS0104815 or B212_RS0127735 or B212_RS0112020 or B212_RS0108160 or B212_RS0111040 or B212_RS0123150 | -
L-alanyl-L-leucine transport via ABC system | L-alanyl-L-leucine [extracellular] + ATP [cytoplasm] + H2O [cytoplasm] => ADP [cytoplasm] + L-alanyl-L-leucine [cytoplasm] + H+ [cytoplasm] + phosphate [cytoplasm] | several | - | B212_RS0123130 or B212_RS0112000 or B212_RS0108180 or B212_RS0106715 or B212_RS0104835 or B212_RS0122005 or B212_RS0102555 or B212_RS0125810 or B212_RS0104825 or B212_RS0108170 or B212_RS0125820 or B212_RS0108175 or B212_RS0125815 or B212_RS0104830 or B212_RS0113370 or B212_RS0112005 or B212_RS0106710 or B212_RS0122010 or B212_RS0123135 or B212_RS0114720 or B212_RS0122000 or B212_RS0106700 or B212_RS0104815 or B212_RS0125830 or B212_RS0127735 or B212_RS0112020 or B212_RS0108160 or B212_RS0111040 or B212_RS0123150 | -
L-alanyl-L-threonine transport via ABC system | L-alanyl-L-threonine [extracellular] + ATP [cytoplasm] + H2O [cytoplasm] => ADP [cytoplasm] + L-alanyl-L-threonine [cytoplasm] + H+ [cytoplasm] + phosphate [cytoplasm] | several | - | B212_RS0104835 or B212_RS0102555 or B212_RS0122005 or B212_RS0125810 or B212_RS0123130 or B212_RS0112000 or B212_RS0108180 or B212_RS0106715 or B212_RS0125820 or B212_RS0108170 or B212_RS0104825 or B212_RS0106710 or B212_RS0123135 or B212_RS0122010 or B212_RS0112005 or B212_RS0113370 or B212_RS0125815 or B212_RS0104830 or B212_RS0108175 or B212_RS0106700 or B212_RS0122000 or B212_RS0114720 or B212_RS0104815 or B212_RS0125830 or B212_RS0123150 or B212_RS0111040 or B212_RS0127735 or B212_RS0112020 or B212_RS0108160 | -
arbutin transport via PEP:Pyr PTS | Arbutin [extracellular] + Phosphoenolpyruvate [cytoplasm] => Arbutin 6-phosphate [cytoplasm] + Pyruvate [cytoplasm] | several | - | (B212_RS0116940 or B212_RS0117990) and (B212_RS0109110 or B212_RS0118625 or B212_RS0117520 or B212_RS0118475 or B212_RS32805 or B212_RS0105655 or B212_RS0115875 or B212_RS0123655 or B212_RS0117245) and (B212_RS0118475 or B212_RS0117245 or B212_RS0123655 or B212_RS32805 or B212_RS0115875 or B212_RS0105655 or B212_RS0118625 or B212_RS0109110 or B212_RS0117520) and (B212_RS0116935 or B212_RS0117985 or B212_RS0114190) and (B212_RS0117520 or B212_RS0109110 or B212_RS0118625 or B212_RS0123655 or B212_RS0115875 or B212_RS32805 or B212_RS0105655 or B212_RS0117245 or B212_RS0118475) | -
L-arabinose transport via ABC system | L-arabinose [extracellular] + ATP [cytoplasm] + H2O [cytoplasm] => ADP [cytoplasm] + L-arabinose [cytoplasm] + H+ [cytoplasm] + phosphate [cytoplasm] | several | 3.6.3.17 | ((B212_RS0110080 or B212_RS0122650 or B212_RS0123000 or B212_RS0101385 or B212_RS0119760 or B212_RS0116820 or B212_RS0118380 or B212_RS0118840 or B212_RS0105570 or B212_RS0100795) and (B212_RS0118845 or B212_RS32465 or B212_RS0122640 or B212_RS0101395 or B212_RS0110050 or B212_RS0117595 or B212_RS0122760 or B212_RS0111690 or B212_RS0116825 or B212_RS0100785 or B212_RS0113190 or B212_RS0119765 or B212_RS0118215 or B212_RS0110090 or B212_RS0123005 or B212_RS0116865) and (B212_RS0116815 or B212_RS0117585 or B212_RS0126045 or B212_RS0110045 or B212_RS0100790 or B212_RS0122645 or B212_RS0105440 or B212_RS0122995)) or B212_RS0126930 or B212_RS0113770 or B212_RS0113765 or (unknown gene and B212_RS0105790 and B212_RS0105785) or B212_RS0113760 | -
arsenite transport via diffusion | arsenite [extracellular] <=> arsenite [cytoplasm] | several | - | B212_RS0100750 | -
Arsenate transport via permease | arsenate [extracellular] <=> arsenate [cytoplasm] | several | - | B212_RS0100750 | -
Biotin transport via ABC system | ATP [cytoplasm] + Biotin [extracellular] + H2O [cytoplasm] => ADP [cytoplasm] + Biotin [cytoplasm] + H+ [cytoplasm] + phosphate [cytoplasm] | several | - | B212_RS0129035 | -
butanesulfonate transport via ABC system | ATP [cytoplasm] + butanesulfonate [extracellular] + H2O [cytoplasm] => ADP [cytoplasm] + butanesulfonate [cytoplasm] + H+ [cytoplasm] + phosphate [cytoplasm] | several | - | (B212_RS0118020 or B212_RS0107300 or B212_RS0126190) and (B212_RS0107315 or B212_RS32490) and (B212_RS0107310 or B212_RS0118025 or B212_RS0107305 or B212_RS0126185 or B212_RS0125615) | -
Benzamide transport via proton symport | Benzamide [extracellular] + H+ [extracellular] <=> Benzamide [cytoplasm] + H+ [cytoplasm] | several | - | - | -
beta-glucuronidase reaction product export Benzoate | benzoate [cytoplasm] => benzoate [extracellular] | several | - | - | -
Calcium transport via proton antiport, irreversible | calcium(2+) [extracellular] + H+ [cytoplasm] => calcium(2+) [cytoplasm] + H+ [extracellular] | several | - | B212_RS0114100 | -
Cob(1)alamin transport via ABC system | ATP [cytoplasm] + Cob(I)alamin [extracellular] + H2O [cytoplasm] => ADP [cytoplasm] + Cob(I)alamin [cytoplasm] + H+ [cytoplasm] + phosphate [cytoplasm] | several | 3.6.3.33 | B212_RS0116200 and unknown gene and B212_RS0116205 and unknown gene | -
Cob(II)alamin transport via ABC system | ATP [cytoplasm] + Cob(II)alamin [extracellular] + H2O [cytoplasm] => ADP [cytoplasm] + Cob(II)alamin [cytoplasm] + H+ [cytoplasm] + phosphate [cytoplasm] | several | - | B212_RS0116205 and unknown gene and B212_RS0116200 | -
cadmium transport out via ABC system | ATP [cytoplasm] + Cadmium [cytoplasm] + H2O [cytoplasm] => ADP [cytoplasm] + Cadmium [extracellular] + H+ [cytoplasm] + phosphate [cytoplasm] | several | 3.6.3.3, 3.6.3.46 | B212_RS0100875 or B212_RS0125085 or B212_RS0125195 or B212_RS0111440 or B212_RS0112905 | -
cadmium transport out via antiport, reversible | Cadmium [cytoplasm] + H+ [extracellular] + potassium [extracellular] <=> Cadmium [extracellular] + H+ [cytoplasm] + potassium [cytoplasm] | several | - | B212_RS0125090 | -
potassium transport via uniport reversible (facilitated diffusion) | potassium [extracellular] <=> potassium [cytoplasm] | several | - | - | -
potassium proton antiporter irreversible | H+ [extracellular] + potassium [cytoplasm] => H+ [cytoplasm] + potassium [extracellular] | several | - | B212_RS0102410 or B212_RS0111320 or B212_RS0102415 or B212_RS0101720 | -
H+/K+ Gastric/Non-Gastric P-ATPase And ABC ATPase | ATP [cytoplasm] + H2O [cytoplasm] + potassium [extracellular] => ADP [cytoplasm] + H+ [extracellular] + potassium [cytoplasm] + phosphate [cytoplasm] | several | 3.6.3.10, 3.6.3.12 | B212_RS0112065 or B212_RS0112070 or B212_RS0112060 | -
Zinc transport out via antiport | H+ [extracellular] + potassium [extracellular] + Zinc [cytoplasm] <=> H+ [cytoplasm] + potassium [cytoplasm] + Zinc [extracellular] | several | - | B212_RS0125090 | -
zinc transport via ABC system | ATP [cytoplasm] + H2O [cytoplasm] + Zinc [extracellular] => ADP [cytoplasm] + H+ [cytoplasm] + phosphate [cytoplasm] + Zinc [cytoplasm] | several | 3.6.3.5 | (B212_RS0106240 or B212_RS0115735) and (B212_RS31565 or B212_RS0106260) and (B212_RS0106245 or B212_RS0115745) | -
L-cysteinylglycine transport via ABC system | ATP [cytoplasm] + L-cysteinylglycine [extracellular] + H2O [cytoplasm] => ADP [cytoplasm] + L-cysteinylglycine [cytoplasm] + H+ [cytoplasm] + phosphate [cytoplasm] | several | - | B212_RS0104835 or B212_RS0102555 or B212_RS0122005 or B212_RS0125810 or B212_RS0112000 or B212_RS0123130 or B212_RS0108180 or B212_RS0106715 or B212_RS0125820 or B212_RS0108170 or B212_RS0104825 or B212_RS0113370 or B212_RS0112005 or B212_RS0106710 or B212_RS0122010 or B212_RS0123135 or B212_RS0108175 or B212_RS0125815 or B212_RS0104830 or B212_RS0106700 or B212_RS0114720 or B212_RS0122000 or B212_RS0125830 or B212_RS0104815 or B212_RS0108160 or B212_RS0127735 or B212_RS0112020 or B212_RS0123150 or B212_RS0111040 | -
CO2 Transporter via Diffusion | CO2 [extracellular] <=> CO2 [cytoplasm] | several | - | - | -
cobalt transport in/out via permease (no H+) | Co2+ [cytoplasm] <=> Co2+ [extracellular] | several | - | B212_RS0123600 or B212_RS0117710 | -
L-cysteine transport via ABC system | ATP [cytoplasm] + L-cysteine [extracellular] + H2O [cytoplasm] => ADP [cytoplasm] + L-cysteine [cytoplasm] + H+ [cytoplasm] + phosphate [cytoplasm] | several | 3.6.3.21 | B212_RS0114670 | -
D-Alanine Transport via Proton Symport | D-alanine [extracellular] + H+ [extracellular] <=> D-alanine [cytoplasm] + H+ [cytoplasm] | several | - | B212_RS0121475 or B212_RS0108390 or (unknown gene and (B212_RS0121475 or B212_RS0108390)) | -
2-dehydro-3-deoxy-D-gluconate transport via proton symport, reversible | 2-Dehydro-3-deoxy-D-gluconate [extracellular] + H+ [extracellular] <=> 2-Dehydro-3-deoxy-D-gluconate [cytoplasm] + H+ [cytoplasm] | several | - | B212_RS32455 | -
Dextrin uptake via ABC transporter | ATP [cytoplasm] + Dextrin [extracellular] + H2O [cytoplasm] => ADP [cytoplasm] + Dextrin [cytoplasm] + H+ [cytoplasm] + phosphate [cytoplasm] | several | - | - | -
Gemcitabine (2,2-difluorodeoxycytidine) Purine nucleoside ABC transporter | ATP [cytoplasm] + Gemcitabine [extracellular] + H2O [cytoplasm] => ADP [cytoplasm] + Gemcitabine [cytoplasm] + H+ [cytoplasm] + phosphate [cytoplasm] | several | - | - | -
2,2-Difluorodeoxyuridine export | 2,2-Difluorodeoxyuridine [cytoplasm] => 2,2-Difluorodeoxyuridine [extracellular] | several | - | - | -
5,6-Dihydro 5-Fluoro Uracil Transport via Faciliated Diffusion | 5,6-Dihydro-5-fluorouracil [extracellular] <=> 5,6-Dihydro-5-fluorouracil [cytoplasm] | several | - | - | -
Deoxyribose transport via ABC system | ATP [cytoplasm] + 2-deoxy-D-ribose [extracellular] + H2O [cytoplasm] => ADP [cytoplasm] + 2-deoxy-D-ribose [cytoplasm] + H+ [cytoplasm] + phosphate [cytoplasm] | several | - | B212_RS0101485 and unknown gene and B212_RS0101490 and unknown gene | -
d_Serine transport via proton symport | H+ [extracellular] + D-serine [extracellular] <=> H+ [cytoplasm] + D-serine [cytoplasm] | several | - | B212_RS0121475 or B212_RS0108390 | -
ethanesulfonate transport via ABC system | ATP [cytoplasm] + ethanesulfonate [extracellular] + H2O [cytoplasm] => ADP [cytoplasm] + ethanesulfonate [cytoplasm] + H+ [cytoplasm] + phosphate [cytoplasm] | several | - | (B212_RS0118020 or B212_RS0107300 or B212_RS0126190) and (B212_RS32490 or B212_RS0107315) and (B212_RS0125615 or B212_RS0126185 or B212_RS0107305 or B212_RS0118025 or B212_RS0107310) | -
ethanol reversible transport via proton symport | Ethanol [extracellular] + H+ [extracellular] <=> Ethanol [cytoplasm] + H+ [cytoplasm] | several | - | - | -
iron (II) transport via ABC system | ATP [cytoplasm] + Fe2+ [extracellular] + H2O [cytoplasm] => ADP [cytoplasm] + Fe2+ [cytoplasm] + H+ [cytoplasm] + phosphate [cytoplasm] | several | - | B212_RS0119955 or B212_RS0121355 or B212_RS0121350 | -
iron (III) transport via ABC system | ATP [cytoplasm] + Fe3+ [extracellular] + H2O [cytoplasm] => ADP [cytoplasm] + Fe3+ [cytoplasm] + H+ [cytoplasm] + phosphate [cytoplasm] | several | 3.6.3.30 | - | -
iron III transport | Fe3+ [extracellular] => Fe3+ [cytoplasm] | several | - | B212_RS0102740 and B212_RS0102745 | -
formate transport in via proton symport | Formate [extracellular] + H+ [extracellular] <=> Formate [cytoplasm] + H+ [cytoplasm] | several | - | B212_RS0129425 or B212_RS0122845 | -
D-fructose transport via PEP:Pyr PTS | D-Fructose [extracellular] + Phosphoenolpyruvate [cytoplasm] => D-Fructose 1-phosphate [cytoplasm] + Pyruvate [cytoplasm] | several | - | B212_RS0106020 and (B212_RS0116935 or B212_RS0117985 or B212_RS0114190) and B212_RS0106020 and B212_RS0106020 and (B212_RS0116940 or B212_RS0117990) | -
Galactitol transport via PEP:Pyr PTS | galactitol [extracellular] + Phosphoenolpyruvate [cytoplasm] => Galactitol 1-phosphate [cytoplasm] + Pyruvate [cytoplasm] | several | - | unknown genes and (B212_RS0117990 or B212_RS0116940) and (B212_RS0116935 or B212_RS0117985 or B212_RS0114190) | -
Galactose Transport (Uniport) | D-Galactose [extracellular] <=> D-Galactose [cytoplasm] | several | - | - | -
D-glucosamine transport via PEP:Pyr PTS | D-Glucosamine [extracellular] + Phosphoenolpyruvate [cytoplasm] => D-Glucosamine 6-phosphate [cytoplasm] + Pyruvate [cytoplasm] | several | - | (B212_RS0117990 or B212_RS0116940) and (B212_RS0114190 or B212_RS0116935 or B212_RS0117985) | -
Glycoaldehydye reversible transport | glycolaldehyde [extracellular] <=> glycolaldehyde [cytoplasm] | several | - | - | -
D-glucose transport via ABC system | ATP [cytoplasm] + D-glucose [extracellular] + H2O [cytoplasm] => ADP [cytoplasm] + D-glucose [cytoplasm] + H+ [cytoplasm] + phosphate [cytoplasm] | several | 3.6.3.17 | ((B212_RS0123005 or B212_RS0116865 or B212_RS0118215 or B212_RS0110090 or B212_RS0119765 or B212_RS0113190 or B212_RS0100785 or B212_RS0111690 or B212_RS0122760 or B212_RS0116825 or B212_RS0117595 or B212_RS0118845 or B212_RS0122640 or B212_RS32465 or B212_RS0101395 or B212_RS0110050) and (B212_RS0118380 or B212_RS0118840 or B212_RS0105570 or B212_RS0100795 or B212_RS0122650 or B212_RS0110080 or B212_RS0101385 or B212_RS0123000 or B212_RS0116820 or B212_RS0119760) and (B212_RS0122995 or B212_RS0105440 or B212_RS0100790 or B212_RS0122645 or B212_RS0116815 or B212_RS0110045 or B212_RS0126045 or B212_RS0117585)) or B212_RS0126930 | -
D-glucose transport via PEP:Pyr PTS | D-glucose [extracellular] + Phosphoenolpyruvate [cytoplasm] => D-Glucose 6-phosphate [cytoplasm] + Pyruvate [cytoplasm] | several | - | (B212_RS0117995 and B212_RS0117995 and B212_RS0117995) or ((B212_RS0117985 or B212_RS0116935 or B212_RS0114190) and B212_RS0117995 and B212_RS0117995 and B212_RS0117995 and (B212_RS0116940 or B212_RS0117990)) | -
Glycyl-L-asparagine transport via ABC system | ATP [cytoplasm] + Glycyl-L-asparagine [extracellular] + H2O [cytoplasm] => ADP [cytoplasm] + Glycyl-L-asparagine [cytoplasm] + H+ [cytoplasm] + phosphate [cytoplasm] | several | - | B212_RS0125810 or B212_RS0104835 or B212_RS0122005 or B212_RS0102555 or B212_RS0106715 or B212_RS0123130 or B212_RS0112000 or B212_RS0108180 or B212_RS0108170 or B212_RS0104825 or B212_RS0125820 or B212_RS0125815 or B212_RS0104830 or B212_RS0108175 or B212_RS0106710 or B212_RS0123135 or B212_RS0122010 or B212_RS0112005 or B212_RS0113370 or B212_RS0122000 or B212_RS0114720 or B212_RS0106700 or B212_RS0108160 or B212_RS0127735 or B212_RS0112020 or B212_RS0111040 or B212_RS0123150 or B212_RS0104815 or B212_RS0125830 | -
Glycyl-L-aspartate transport via ABC system | ATP [cytoplasm] + Glycyl-L-aspartate [extracellular] + H2O [cytoplasm] => ADP [cytoplasm] + Glycyl-L-aspartate [cytoplasm] + H+ [cytoplasm] + phosphate [cytoplasm] | several | - | B212_RS0106715 or B212_RS0108180 or B212_RS0123130 or B212_RS0112000 or B212_RS0125810 or B212_RS0102555 or B212_RS0122005 or B212_RS0104835 or B212_RS0104825 or B212_RS0108170 or B212_RS0125820 or B212_RS0112005 or B212_RS0113370 or B212_RS0106710 or B212_RS0123135 or B212_RS0122010 or B212_RS0108175 or B212_RS0125815 or B212_RS0104830 or B212_RS0106700 or B212_RS0114720 or B212_RS0122000 or B212_RS0104815 or B212_RS0125830 or B212_RS0111040 or B212_RS0123150 or B212_RS0127735 or B212_RS0112020 or B212_RS0108160 | -
sn-Glycerol 3-phosphate transport via ABC system | ATP [cytoplasm] + Glycerol 3-phosphate [extracellular] + H2O [cytoplasm] => ADP [cytoplasm] + Glycerol 3-phosphate [cytoplasm] + H+ [cytoplasm] + phosphate [cytoplasm] | several | 3.6.3.20 | B212_RS0101290 or B212_RS0121205 or B212_RS0101605 | -
Gly-Cys ABC transporter | ATP [cytoplasm] + Gly-Cys [extracellular] + H2O [cytoplasm] => ADP [cytoplasm] + Gly-Cys [cytoplasm] + H+ [cytoplasm] + phosphate [cytoplasm] | several | - | B212_RS0102555 or B212_RS0122005 or B212_RS0104835 or B212_RS0125810 or B212_RS0108180 or B212_RS0123130 or B212_RS0112000 or B212_RS0106715 or B212_RS0125820 or B212_RS0108170 or B212_RS0104825 or B212_RS0106710 or B212_RS0122010 or B212_RS0123135 or B212_RS0113370 or B212_RS0112005 or B212_RS0125815 or B212_RS0104830 or B212_RS0108175 or B212_RS0114720 or B212_RS0122000 or B212_RS0106700 or B212_RS0123150 or B212_RS0111040 or B212_RS0127735 or B212_RS0112020 or B212_RS0108160 or B212_RS0104815 or B212_RS0125830 | -
Glycyl-L-glutamine transport via ABC system | ATP [cytoplasm] + Glycyl-L-glutamine [extracellular] + H2O [cytoplasm] => ADP [cytoplasm] + Glycyl-L-glutamine [cytoplasm] + H+ [cytoplasm] + phosphate [cytoplasm] | several | - | B212_RS0122005 or B212_RS0102555 or B212_RS0104835 or B212_RS0125810 or B212_RS0108180 or B212_RS0123130 or B212_RS0112000 or B212_RS0106715 or B212_RS0108170 or B212_RS0104825 or B212_RS0125820 or B212_RS0123135 or B212_RS0122010 or B212_RS0106710 or B212_RS0112005 or B212_RS0113370 or B212_RS0104830 or B212_RS0125815 or B212_RS0108175 or B212_RS0114720 or B212_RS0122000 or B212_RS0106700 or B212_RS0104815 or B212_RS0125830 or B212_RS0127735 or B212_RS0112020 or B212_RS0108160 or B212_RS0123150 or B212_RS0111040 | -
Glycyl-L-glutamate transport via ABC system | ATP [cytoplasm] + Glycyl-L-glutamate [extracellular] + H2O [cytoplasm] => ADP [cytoplasm] + Glycyl-L-glutamate [cytoplasm] + H+ [cytoplasm] + phosphate [cytoplasm] | several | - | B212_RS0123130 or B212_RS0112000 or B212_RS0108180 or B212_RS0106715 or B212_RS0104835 or B212_RS0122005 or B212_RS0102555 or B212_RS0125810 or B212_RS0108170 or B212_RS0104825 or B212_RS0125820 or B212_RS0108175 or B212_RS0125815 or B212_RS0104830 or B212_RS0112005 or B212_RS0113370 or B212_RS0106710 or B212_RS0123135 or B212_RS0122010 or B212_RS0114720 or B212_RS0122000 or B212_RS0106700 or B212_RS0111040 or B212_RS0123150 or B212_RS0127735 or B212_RS0112020 or B212_RS0108160 or B212_RS0125830 or B212_RS0104815 | -
Transport of Glycylleucine by the Apical Pept1 Amino Acid Transporters | Glycylleucine [extracellular] + H+ [extracellular] => Glycylleucine [cytoplasm] + H+ [cytoplasm] | several | - | B212_RS0108180 or B212_RS0123130 or B212_RS0112000 or B212_RS0106715 or B212_RS0102555 or B212_RS0122005 or B212_RS0104835 or B212_RS0125810 or B212_RS0108170 or B212_RS0104825 or B212_RS0125820 or B212_RS0125815 or B212_RS0104830 or B212_RS0108175 or B212_RS0106710 or B212_RS0123135 or B212_RS0122010 or B212_RS0112005 or B212_RS0113370 or B212_RS0122000 or B212_RS0114720 or B212_RS0106700 or B212_RS0125830 or B212_RS0104815 or B212_RS0108160 or B212_RS0127735 or B212_RS0112020 or B212_RS0123150 or B212_RS0111040 | -
Glycyl-L-methionine transport via ABC system | ATP [cytoplasm] + Glycyl-L-methionine [extracellular] + H2O [cytoplasm] => ADP [cytoplasm] + Glycyl-L-methionine [cytoplasm] + H+ [cytoplasm] + phosphate [cytoplasm] | several | - | B212_RS0125810 or B212_RS0122005 or B212_RS0102555 or B212_RS0104835 or B212_RS0106715 or B212_RS0108180 or B212_RS0123130 or B212_RS0112000 or B212_RS0108170 or B212_RS0104825 or B212_RS0125820 or B212_RS0106710 or B212_RS0123135 or B212_RS0122010 or B212_RS0112005 or B212_RS0113370 or B212_RS0125815 or B212_RS0104830 or B212_RS0108175 or B212_RS0106700 or B212_RS0122000 or B212_RS0114720 or B212_RS0104815 or B212_RS0125830 or B212_RS0111040 or B212_RS0123150 or B212_RS0108160 or B212_RS0127735 or B212_RS0112020 | -
Glycyl-L-phenylalanine transport via ABC system | ATP [cytoplasm] + Glycylphenylalanine [extracellular] + H2O [cytoplasm] => ADP [cytoplasm] + Glycylphenylalanine [cytoplasm] + H+ [cytoplasm] + phosphate [cytoplasm] | several | - | B212_RS0106715 or B212_RS0123130 or B212_RS0112000 or B212_RS0108180 or B212_RS0125810 or B212_RS0104835 or B212_RS0102555 or B212_RS0122005 or B212_RS0125820 or B212_RS0104825 or B212_RS0108170 or B212_RS0104830 or B212_RS0125815 or B212_RS0108175 or B212_RS0122010 or B212_RS0123135 or B212_RS0106710 or B212_RS0113370 or B212_RS0112005 or B212_RS0106700 or B212_RS0122000 or B212_RS0114720 or B212_RS0125830 or B212_RS0104815 or B212_RS0111040 or B212_RS0123150 or B212_RS0112020 or B212_RS0127735 or B212_RS0108160 | -